Alcanivorax-pacificus (paromita98/RECONSTRUCTION-OF-GENOME-SCALE-METABOLIC-MODEL): beta-alanine degradation I
Organism: Isoalcanivorax pacificus
4 reactions and 2 genes.

- 2-Oxoglutarate + beta-Alanine ⇌ L-Glutamate + 3-Oxopropanoate in the cytosol. beta-alanine:2-oxoglutarate aminotransferase (EC 2.6.1.120), encoded by NZ_CP004387_1_1332490_1331375. KEGG R00908; MetaNetX MNXR95862.
- NAD + CoA + 3-Oxopropanoate → CO2 + NADH + Acetyl-CoA in the cytosol. 3-Oxopropanoate:NAD+ oxidoreductase (decarboxylating, CoA-acetylating) (EC 1.2.1.18), encoded by NZ_CP004387_1_2840663_2839191. KEGG R00705; MetaNetX MNXR101665.
- NADP + CoA + 3-Oxopropanoate → CO2 + NADPH + Acetyl-CoA in the cytosol. 3-Oxopropanoate:NADP+ oxidoreductase (decarboxylating, CoA-acetylating) (EC 1.2.1.18), encoded by NZ_CP004387_1_2840663_2839191. KEGG R00706; MetaNetX MNXR106650.
- NADP + CoA + 3-Oxopropanoate ⇌ H+ + NADPH + Malonyl-CoA in the cytosol. 3-oxopropanoate:NADP+ oxidoreductase (CoA-malonylating) (EC 1.2.1.18), encoded by NZ_CP004387_1_2840663_2839191. KEGG R00740; MetaNetX MNXR106663.

Genes: NZ_CP004387_1_2840663_2839191, NZ_CP004387_1_1332490_1331375